One subsystem of SRR9220361.asm1 (Gibbons-Lab/2021_microbiome_course_data), a genome-scale metabolic model of an organism or community that the file does not name: 12 reactions and 7 genes.
The model file names no subsystems; reactions are grouped by the subsystem or pathway that their identifiers have in BiGG, VMH, KEGG or MetaCyc, so a group may be only a fragment of its pathway.

1. 3-Methyl-2-oxopentanoate:lipoamide oxidoreductase(decarboxylating and acceptor-2-methylpropanoylating), EC 1.2.4.4
   (S)-3-Methyl-2-oxopentanoate + H+ + Lipoamide → S-(2-Methylbutanoyl)-dihydrolipoamide + CO2  (cytosol)
   Genes: k141_27_55 and k141_27_56
   MetaNetX MNXR94911

2. S-2-methylbutanoyl-CoA enzyme N6-dihydrolipoyllysine
   S-(2-Methylbutanoyl)-dihydrolipoamide + CoA ⇌ 2-Methylbutanoyl-CoA + Dihydrolipoamide  (cytosol)

3. 2-methylpropanoyl-CoA enzyme N6-dihydrolipoyllysine
   Dihydrolipoamide + Isobutyryl-CoA ⇌ S-(2-Methylpropanoyl)-dihydrolipoamide + CoA + H+  (cytosol)

4. BKDA2
   3-Methyl-2-oxobutanoate + Lipoamide → S-(2-Methylpropanoyl)-dihydrolipoamide + CO2  (cytosol)
   Genes: k141_27_55 and k141_27_56

5. Transport by Glut-5 Transporter into Extracellular Space
   D-Glucarate [extracellular space] ⇌ D-Glucarate [cytosol]

6. Glycerate kinase
   ATP + (R)-Glycerate → 3-Phospho-D-glycerate + ADP + H+  (cytosol)
   Genes: k141_163_50

7. Glycerophosphodiester phosphodiesterase (Glycerophosphocholine)
   Sn-Glycero-3-phosphocholine + H2O → Choline + Glycerol 3-phosphate + H+  (extracellular space)
   Genes: k141_161_4 or k141_77_14

8. Glycerophosphodiester phosphodiesterase (Glycerophosphoethanolamine)
   Glycerophosphoglycerol + H2O → Glycerol 3-phosphate + Glycerol + H+  (extracellular space)
   Genes: k141_161_4 or k141_77_14

9. Glycerophosphodiester phosphodiesterase (Glycerophosphoserine)
   Glycerophosphoserine + H2O → Glycerol 3-phosphate + H+ + L-Serine  (extracellular space)
   Genes: k141_161_4 or k141_77_14

10. Glycerophosphodiester phosphodiesterase (Glycerophosphoglycerol)
   Glycerophosphoglycerol [extracellular space] + H2O [cytosol] → Glycerol 3-phosphate [cytosol] + Glycerol [cytosol] + H+ [cytosol]
   Genes: k141_161_4 or k141_77_14

11. Glycerol kinase (reversible)
   ATP + Glycerol → ADP + Glycerol 3-phosphate + H+  (cytosol)
   Genes: k141_62_6

12. NAD diphosphatase, peroxisomal
   H2O + NAD+ ⇌ AMP + NMN + 2 H+  (cytosol)
   Genes: k141_87_20

Genes: k141_27_55, k141_27_56, k141_163_50, k141_62_6, k141_161_4, k141_77_14, k141_87_20

Subsystem: Lipid Metabolism